Cardiolipin Biosynthesis CL(14:0/22:5(4Z,7Z,10Z,13Z,16Z)/14:0/22:6(4Z,7Z,10Z,13Z,16Z,19Z)) (SMP0221061)

Organism: Homo sapiens
Category: Metabolite Pathway / Metabolic

Summary:
Cardiolipin (CL) is an important component of the inner mitochondrial membrane where it constitutes about 20% of the total lipid composition. It is essential for the optimal function of numerous enzymes that are involved in mitochondrial energy metabolism (Wikipedia). Cardiolipin biosynthesis occurs mainly in the mitochondria, but there also exists an alternative synthesis route for CDP-diacylglycerol that takes place in the endoplasmic reticulum. This second route may supplement this pathway. All membrane-localized enzymes are coloured dark green in the image. First, dihydroxyacetone phosphate (or glycerone phosphate) from glycolysis is used by the cytosolic enzyme glycerol-3-phosphate dehydrogenase [NAD(+)] to synthesize sn-glycerol 3-phosphate. Second, the mitochondrial outer membrane enzyme glycerol-3-phosphate acyltransferase esterifies an acyl-group to the sn-1 position of sn-glycerol 3-phosphate to form 1-acyl-sn-glycerol 3-phosphate (lysophosphatidic acid or LPA). Third, the enzyme 1-acyl-sn-glycerol-3-phosphate acyltransferase converts LPA into phosphatidic acid (PA or 1,2-diacyl-sn-glycerol 3-phosphate) by esterifying an acyl-group to the sn-2 position of the glycerol backbone. PA is then transferred to the inner mitochondrial membrane to continue cardiolipin synthesis. Fourth, magnesium-dependent phosphatidate cytidylyltransferase catalyzes the conversion of PA into CDP-diacylglycerol. Fifth, CDP-diacylglycerol--glycerol-3-phosphate 3-phosphatidyltransferase synthesizes phosphatidylglycerophosphate (PGP). Sixth, phosphatidylglycerophosphatase and protein-tyrosine phosphatase dephosphorylates PGP to form phosphatidylglycerol (PG). Last, cardiolipin synthase catalyzes the synthesis of cardiolipin by transferring a phosphatidyl group from a second CDP-diacylglycerol to PG. It requires a divalent metal cation cofactor.

Reactions among these elements:
1. Dihydroxyacetone phosphate + NADH => Glycerol 3-phosphate + NAD; catalyst: Glycerol-3-phosphate dehydrogenase [NAD(+)], cytoplasmic (GPD1)
2. CDP-DG(14:0/18:1(9Z)) + Glycerol 3-phosphate => PGP(14:0/18:1(9Z)) + Cytidine monophosphate; catalyst: CDP-diacylglycerol--glycerol-3-phosphate 3-phosphatidyltransferase, mitochondrial
3. Tetradecanoyl-CoA  + Glycerol 3-phosphate => Coenzyme A + LysoPA(14:0/0:0); catalyst: Glycerol-3-phosphate acyltransferase (GPAM), glycerol-3-phosphate acyltransferase
4. LysoPA(14:0/0:0) + Oleoyl-CoA => Coenzyme A + PA(14:0/18:1(9Z)); catalyst: 1-Acyl-sn-glycerol-3-phosphate acyltransferase epsilon

Proteins:
Glycerol-3-phosphate dehydrogenase [NAD(+)], cytoplasmic (GPD1, P21695); 1-Acyl-sn-glycerol-3-phosphate acyltransferase epsilon (AGPAT5, Q9NUQ2); Phosphatidate cytidylyltransferase 2 (CDS2, O95674); CDP-diacylglycerol--glycerol-3-phosphate 3-phosphatidyltransferase, mitochondrial (PGS1, Q32NB8); Phosphatidylglycerophosphatase and protein-tyrosine phosphatase 1 (PTPMT1, Q8WUK0); Cardiolipin synthase (CRLS1, Q9UJA2); Glycerol-3-phosphate acyltransferase

Genes in the diagram:
GPAM

Metabolites:
CDP-DG(14:0/18:1(9Z)); Coenzyme A; Cytidine monophosphate; Cytidine triphosphate; Dihydroxyacetone phosphate; Glycerol 3-phosphate; Hydrogen Ion; LysoPA(14:0/0:0); NAD; NADH; Oleoyl-CoA; PA(14:0/18:1(9Z)); PG(16:0/16:0); PGP(14:0/18:1(9Z)); Phosphate; Pyrophosphate; Tetradecanoyl-CoA ; Water

References:
PMID 16678169, PMID 21173190, PMID 22409430, PMID 18238778, PMID 16460752, PMID 24549054, PMID 7772607, PMID 14702039, PMID 17974005